A KEGG organism pathway
Organism: Methanothermobacter sp. EMTCatA1 (Prokaryotes > Archaea > Methanobacteriota > Methanothermobacter)
The steps and any description are KEGG's general ones. This genome's genes are matched to them by orthology.

[Reaction sequence 1]
1) L-Glutamate => N-Acetyl-L-glutamate. Acetyl-CoA + L-Glutamate <=> CoA + N-Acetyl-L-glutamate (R00259, EC 2.3.1.1). Catalysed by glutamate N-acetyltransferase / amino-acid N-acetyltransferase: argJ (tca_00166).
2) N-Acetyl-L-glutamate => N-Acetyl-L-glutamate 5-phosphate. ATP + N-Acetyl-L-glutamate <=> ADP + N-Acetyl-L-glutamate 5-phosphate (R02649, EC 2.7.2.8). Catalysed by acetylglutamate kinase: argB (tca_00167).
3) N-Acetyl-L-glutamate 5-phosphate => N-Acetyl-L-glutamate 5-semialdehyde. N-Acetyl-L-glutamate 5-semialdehyde + Orthophosphate + NADP+ <=> N-Acetyl-L-glutamate 5-phosphate + NADPH + H+ (R03443, EC 1.2.1.38). Catalysed by N-acetyl-gamma-glutamyl-phosphate reductase: argC (tca_00813).
4) N-Acetyl-L-glutamate 5-semialdehyde => N-Acetylornithine. N-Acetylornithine + 2-Oxoglutarate <=> N-Acetyl-L-glutamate 5-semialdehyde + L-Glutamate (R02283, EC 2.6.1.11). Catalysed by acetylornithine/N-succinyldiaminopimelate aminotransferase: argD (tca_01291).
5) N-Acetylornithine <=> L-Ornithine. N-Acetylornithine + L-Glutamate <=> L-Ornithine + N-Acetyl-L-glutamate (R02282, EC 2.3.1.35). Catalysed by glutamate N-acetyltransferase / amino-acid N-acetyltransferase: argJ.

[Reaction sequence 2]
1) Carbamoyl phosphate + L-Ornithine => L-Citrulline. Carbamoyl phosphate + L-Ornithine <=> Orthophosphate + L-Citrulline (R01398, EC 2.1.3.3). Catalysed by ornithine carbamoyltransferase: argF (tca_01396).
2) L-Citrulline + L-Aspartate => N-(L-Arginino)succinate. ATP + L-Citrulline + L-Aspartate <=> AMP + Diphosphate + N-(L-Arginino)succinate (R01954, EC 6.3.4.5). Catalysed by argininosuccinate synthase: argG (tca_01211).
3) N-(L-Arginino)succinate => L-Arginine + Fumarate. N-(L-Arginino)succinate <=> Fumarate + L-Arginine (R01086, EC 4.3.2.1). Catalysed by argininosuccinate lyase: argH (tca_00249).

[Reaction sequence 3 (genes listed for only part of it)]
1) Ammonia => L-Glutamine. ATP + L-Glutamate + Ammonia <=> ADP + Orthophosphate + L-Glutamine (R00253, EC 6.3.1.2). Catalysed by glutamine synthetase: glnA (tca_01520).
2) L-Glutamine => Carbamoyl phosphate. 2 ATP + L-Glutamine + HCO3- + H2O <=> 2 ADP + Orthophosphate + L-Glutamate + Carbamoyl phosphate (R00575, EC 6.3.5.5). Catalysed by carbamoyl-phosphate synthase large subunit: carB (tca_00958); carbamoyl-phosphate synthase small subunit: carA (tca_00959).
3) Carbamoyl phosphate => L-Citrulline. Reaction R01398 (argF), as in step 1 of reaction sequence 2.
4) L-Citrulline => N-(L-Arginino)succinate. Reaction R01954 (argG), as in step 2 of reaction sequence 2.
5) N-(L-Arginino)succinate => L-Arginine. Reaction R01086 (argH), as in step 3 of reaction sequence 2.
6) L-Arginine => CO2 + Ammonia. Reaction R13308. No gene is listed for this step.

[Further reactions]
- L-Glutamine => Ammonia. L-Glutamine + H2O <=> L-Glutamate + Ammonia (R00256, EC 3.5.1.2, 6.3.5.5). Catalysed by carbamoyl-phosphate synthase large subunit: carB; carbamoyl-phosphate synthase small subunit: carA; phosphoribosylformylglycinamidine synthase subunit PurQ / glutaminase: purQ_1 (tca_00152).
- 2-Oxoglutarate => L-Glutamate. L-Aspartate + 2-Oxoglutarate <=> Oxaloacetate + L-Glutamate (R00355, EC 2.6.1.1). Catalysed by aspartate aminotransferase: aspC_1 (tca_01640), aspC_2 (tca_01829).

[Compounds on the reference map, across all species]
CO2; Ammonia; L-Glutamate; 2-Oxoglutarate; L-Aspartate; L-Arginine; L-Glutamine; L-Ornithine; Urea; Fumarate; Carbamoyl phosphate; HCO3-; L-Citrulline; N-Acetylornithine; N-Acetyl-L-glutamate; Urea-1-carboxylate; N-Acetyl-L-glutamate 5-semialdehyde; N-(L-Arginino)succinate; N-Acetyl-L-glutamate 5-phosphate; N-Acetyl-L-citrulline; LysW-L-glutamate; LysW-L-glutamyl 5-phosphate; LysW-L-glutamate 5-semialdehyde; LysW-L-ornithine

Name of this pathway: Arginine biosynthesis - Methanothermobacter sp. EMTCatA1
KEGG pathway mete00220
Class: Metabolism > Amino acid metabolism

[Modules complete in this genome]
- Ornithine biosynthesis, glutamate => ornithine (M00028)
- Arginine biosynthesis, ornithine => arginine (M00844)

[Related pathways]
- Citrate cycle (TCA cycle); Pyrimidine metabolism; Alanine, aspartate and glutamate metabolism; Arginine and proline metabolism; D-Amino acid metabolism; Nitrogen metabolism
